AGORA2 Staphylococcus aureus subsp aureus 122051: Citric acid cycle
Organism: Staphylococcus aureus subsp aureus 122051
22 reactions and 22 genes.

1. aconitase (half-reaction A, Citrate hydro-lyase), EC 4.2.1.3
   Citrate <-> cis-Aconitate + H2O  (cytosol)
   Genes: S122051_RS16550 and unknown gene

2. aconitase (half-reaction B, Isocitrate hydro-lyase), EC 4.2.1.3
   cis-Aconitate + H2O <-> Isocitrate  (cytosol)
   Genes: S122051_RS16550 and unknown gene

3. isocitrate dehydrogenase NAD irreversible
   Isocitrate + NAD+ -> 2-Oxoglutarate + CO2 + NADH  (cytosol)

4. 2-oxoglutarate synthase (rev), EC 1.2.7.3
   CO2 + Reduced ferredoxin + Succinyl-CoA <-> 2-Oxoglutarate + CoA + Oxidized ferredoxin + H+  (cytosol)
   Genes: 1137131.3.1189_14.peg

5. 2-oxoglutarate dehydrogenase, EC 1.2.4.2
   2-Oxoglutarate + H+ + Thiamine diphosphate -> 3-Carboxy-1-hydroxypropyl-ThPP + CO2  (cytosol)
   Genes: 1137131.3.498_12.peg or 1137131.3.499_11.peg

6. 3-Carboxy-1-hydroxypropyl-ThPP:lipoamide, EC 1.2.4.2
   3-Carboxy-1-hydroxypropyl-ThPP + lipoamide <-> S-Succinyldihydrolipoamide + Thiamine diphosphate  (cytosol)
   Genes: 1137131.3.498_12.peg or 1137131.3.499_11.peg

7. Isocitrate Dehydrogenase (NADP), EC 1.1.1.42
   Isocitrate + NADP+ -> 2-Oxoglutarate + CO2 + NADPH  (cytosol)
   Genes: 1137131.3.1635_7.peg

8. Oxaloacetate synthase, reversible, EC 2.3.3.1, 2.3.3.3, 4.1.3.7
   Citrate + CoA + H+ <-> Acetyl-CoA + H2O + Oxaloacetate  (cytosol)
   Genes: 1137131.3.1636.peg

9. Malate Dehydrogenase, EC 1.1.1.299, 1.1.1.37
   L-malate + NAD+ <-> H+ + NADH + Oxaloacetate  (cytosol)
   Genes: 1137131.3.167_38.peg or 1137131.3.579_38.peg

10. phosphoenolpyruvate carboxykinase, EC 4.1.1.49
   ATP + Oxaloacetate -> ADP + CO2 + Phosphoenolpyruvate  (cytosol)
   Genes: 1137131.3.1725_20.peg

11. succinate dehyrdogenase, EC 1.3.99.1
   FADH2 + Ubiquinone-8 <-> FAD + Ubiquinol-8  (cytosol)
   Genes: (S122051_RS14070 and S122051_RS14065) or S122051_RS14075

12. fumarate reductase, EC 1.3.99.1
   Fumarate + Ubiquinol-8 -> Ubiquinone-8 + Succinate  (cytosol)

13. succinate dehydrogenase, EC 1.3.5.2
   FAD + Succinate <-> FADH2 + Fumarate  (cytosol)
   Genes: S122051_RS14075 and S122051_RS14065 and S122051_RS14070

14. Fumarase, EC 4.2.1.2
   Fumarate + H2O <-> L-malate  (cytosol)
   Genes: 1137131.3.692_36.peg

15. (S)-Malate:FAD oxidoreductase, irreversible
   FAD + L-malate -> FADH2 + Oxaloacetate  (cytosol)
   Genes: S122051_RS07600 or S122051_RS05125

16. Malate dehydrogenase (ubiquinone 8 as acceptor), EC 1.1.5.4
   L-malate + Ubiquinone-8 -> Oxaloacetate + Ubiquinol-8  (cytosol)
   Genes: 1137131.3.660_40.peg

17. Malate dehydrogenase (menaquinone 8 as acceptor), EC 1.1.5.4
   L-malate + Menaquinone 8 -> Menaquinol 8 + Oxaloacetate  (cytosol)
   Genes: 1137131.3.660_40.peg

18. malic enzyme (NAD), EC 1.1.1.38
   L-malate + NAD+ -> CO2 + NADH + Pyruvate  (cytosol)
   Genes: S122051_RS06495

19. succinate dehydrogenase (irreversible), EC 1.3.5.2
   Ubiquinone-8 + Succinate -> Fumarate + Ubiquinol-8  (cytosol)
   Genes: 1137131.3.1972_28.peg or 1137131.3.1973_27.peg or 1137131.3.1974_32.peg

20. succinate dehydrogenase (irreversible) (menaquinone8)
   Menaquinone 8 + Succinate -> Fumarate + Menaquinol 8  (cytosol)
   Genes: 1137131.3.1972_28.peg or 1137131.3.1973_27.peg or 1137131.3.1974_32.peg

21. succinyl-CoA synthetase (ADP-forming), EC 6.2.1.5
   ATP + CoA + Succinate <-> ADP + phosphate + Succinyl-CoA  (cytosol)
   Genes: 1137131.3.1143_21.peg or 1137131.3.1144_20.peg

22. succinyl-CoA:enzyme N6-(dihydrolipoyl)lysine S-succinyltransferase, irreversible
   dihydrolipoamide + Succinyl-CoA -> S-Succinyldihydrolipoamide + CoA  (cytosol)
   Genes: 1137131.3.498_12.peg or 1137131.3.499_11.peg

Genes: 1137131.3.498_12.peg, 1137131.3.499_11.peg, S122051_RS16550, 1137131.3.692_36.peg, 1137131.3.1635_7.peg, S122051_RS07600, S122051_RS05125, 1137131.3.167_38.peg, 1137131.3.579_38.peg, 1137131.3.660_40.peg, S122051_RS06495, 1137131.3.1636.peg, 1137131.3.1189_14.peg, 1137131.3.1725_20.peg, S122051_RS14075, S122051_RS14065, S122051_RS14070, 1137131.3.1972_28.peg, 1137131.3.1973_27.peg, 1137131.3.1974_32.peg, 1137131.3.1143_21.peg, 1137131.3.1144_20.peg